Pathway: Pentose and glucuronate interconversions - Rhodopseudomonas palustris HaA2
KEGG pathway rpb00040
Organism: Rhodopseudomonas palustris HaA2 (Prokaryotes > Bacteria > Alphaproteobacteria > Rhodopseudomonas)
Genes are placed on KEGG's reference pathway by orthology. The organism may not use every step.
Class: Metabolism > Carbohydrate metabolism

Reactions
- UDP-glucose <=> UDP-glucuronate. UDP-glucose + H2O + 2 NAD+ <=> UDP-glucuronate + 2 NADH + 2 H+ (R00286, EC 1.1.1.22). Catalysed by UDPglucose 6-dehydrogenase: RPB_1585.
- D-Glucose 1-phosphate => UDP-glucose. UTP + D-Glucose 1-phosphate <=> Diphosphate + UDP-glucose (R00289, EC 2.7.7.9). Catalysed by UTP--glucose-1-phosphate uridylyltransferase: RPB_4535.
- D-Xylonate <=> 2-Dehydro-3-deoxy-D-xylonate. D-Xylonate <=> 2-Dehydro-3-deoxy-D-xylonate + H2O (R02429, EC 4.2.1.82). Catalysed by xylonate dehydratase: RPB_2095.
- D-Ribulose 5-phosphate <=> D-Xylulose 5-phosphate (R01529, EC 5.1.3.1). Catalysed by ribulose-phosphate 3-epimerase: RPB_3689.
